One subsystem of AGORA2 Streptococcus agalactiae BSU247, a genome-scale metabolic model of Streptococcus agalactiae BSU247, version 2.01: 7 reactions and 7 genes.

1. Erythronate 4-phosphate (4per) dehydrogenase, EC 1.1.1.290
   4-Phospho-D-erythronate + NAD+ <-> H+ + NADH + 2-Oxo-3-hydroxy-4-phosphobutanoate  (cytosol)
   Genes: 1154827.3.1283_4.peg

2. O-Phospho-4-hydroxy-L-threonine:2-oxoglutarate aminotransferase, EC 2.6.1.52
   L-glutamate + 2-Oxo-3-hydroxy-4-phosphobutanoate <-> 2-Oxoglutarate + O-Phospho-4-hydroxy-L-threonine  (cytosol)
   Genes: 1154827.3.1281.peg

3. 4-Hydroxy-L-threonine synthase, EC 4.2.3.1
   H2O + O-Phospho-4-hydroxy-L-threonine -> 4-Hydroxy-L-threonine + phosphate  (cytosol)
   Genes: WP_001029135.1 or SAG0099_RS117110

4. Pyridoxine biosynthesis glutamine amidotransferase, EC 2.4.2.-
   Glyceraldehyde 3-phosphate + L-glutamine + D-ribulose 5-phosphate(2-) -> L-glutamate + 3 H2O + H+ + phosphate + Pyridoxal 5-phosphate  (cytosol)

5. Pyridoxamine Kinase, EC 2.7.1.35
   ATP + Pyridoxamine -> ADP + H+ + Pyridoxamine 5-phosphate  (cytosol)
   Genes: WP_001220326.1 or SAG0099_RS111370

6. Pyridoxal Kinase, EC 2.7.1.35
   ATP + Pyridoxal -> ADP + H+ + Pyridoxal 5-phosphate  (cytosol)
   Genes: 1154827.3.820_12.peg

7. Pyridoxine Kinase, EC 2.7.1.35
   ATP + Pyridoxine -> ADP + H+ + Pyridoxine 5-phosphate  (cytosol)
   Genes: WP_001220326.1 or SAG0099_RS111370

Genes: WP_001029135.1, SAG0099_RS117110, 1154827.3.1281.peg, 1154827.3.1283_4.peg, WP_001220326.1, SAG0099_RS111370, 1154827.3.820_12.peg

Subsystem: Vitamin B6 metabolism